Pathway: Biotin metabolism - Klebsiella pneumoniae subsp. pneumoniae MGH 78578 (serotype K52)
KEGG pathway kpn00780
Organism: Klebsiella pneumoniae subsp. pneumoniae MGH 78578 (serotype K52) (Prokaryotes > Bacteria > Enterobacteria > Klebsiella)
The steps and any description are KEGG's general ones. This genome's genes are matched to them by orthology.
Class: Metabolism > Metabolism of cofactors and vitamins

[Pimeloyl-ACP biosynthesis, BioC-BioH pathway, malonyl-ACP => pimeloyl-ACP (module M00572, complete in this genome)]
1. Malonyl-[acyl-carrier protein] => Malonyl-[acp] methyl ester. S-Adenosyl-L-methionine + Malonyl-[acyl-carrier protein] <=> S-Adenosyl-L-homocysteine + Malonyl-[acp] methyl ester (R09543, EC 2.1.1.197). Catalysed by malonyl-CoA O-methyltransferase: bioC (KPN_00802).
2. Malonyl-[acp] methyl ester => 3-Ketoglutaryl-[acp] methyl ester. Malonyl-[acp] methyl ester + Malonyl-[acyl-carrier protein] <=> 3-Ketoglutaryl-[acp] methyl ester + CO2 + Acyl-carrier protein (R10115, EC 2.3.1.179, 2.3.1.41). Catalysed by 3-oxoacyl-[acyl-carrier-protein] synthase I: fabB (KPN_02713); 3-oxoacyl-[acyl-carrier-protein] synthase II: fabF (KPN_01093), KPN_01777.
3. 3-Ketoglutaryl-[acp] methyl ester => 3-Hydroxyglutaryl-[acp] methyl ester. 3-Ketoglutaryl-[acp] methyl ester + NADPH + H+ <=> 3-Hydroxyglutaryl-[acp] methyl ester + NADP+ (R10116, EC 1.1.1.100). Catalysed by 3-oxoacyl-[acyl-carrier protein] reductase: KPN_00620, fabG (KPN_01091), KPN_01694.
4. 3-Hydroxyglutaryl-[acp] methyl ester => Enoylglutaryl-[acp] methyl ester. 3-Hydroxyglutaryl-[acp] methyl ester <=> Enoylglutaryl-[acp] methyl ester + H2O (R10117, EC 4.2.1.59). Catalysed by 3-hydroxyacyl-[acyl-carrier-protein] dehydratase: fabZ (KPN_00193).
5. Enoylglutaryl-[acp] methyl ester => Glutaryl-[acp] methyl ester. Enoylglutaryl-[acp] methyl ester + NADPH + H+ <=> Glutaryl-[acp] methyl ester + NADP+ (R10118, EC 1.3.1.10). Catalysed by enoyl-[acyl-carrier protein] reductase I: fabI (KPN_01284).
6. Glutaryl-[acp] methyl ester => 3-Ketopimeloyl-[acp] methyl ester. Glutaryl-[acp] methyl ester + Malonyl-[acyl-carrier protein] <=> 3-Ketopimeloyl-[acp] methyl ester + CO2 + Acyl-carrier protein (R10119, EC 2.3.1.179, 2.3.1.41). Catalysed by 3-oxoacyl-[acyl-carrier-protein] synthase I: fabB; 3-oxoacyl-[acyl-carrier-protein] synthase II: fabF, KPN_01777.
7. 3-Ketopimeloyl-[acp] methyl ester => 3-Hydroxypimeloyl-[acp] methyl ester. 3-Ketopimeloyl-[acp] methyl ester + NADPH + H+ <=> 3-Hydroxypimeloyl-[acp] methyl ester + NADP+ (R10120, EC 1.1.1.100). Catalysed by 3-oxoacyl-[acyl-carrier protein] reductase: KPN_00620, fabG, KPN_01694.
8. 3-Hydroxypimeloyl-[acp] methyl ester => Enoylpimeloyl-[acp] methyl ester. 3-Hydroxypimeloyl-[acp] methyl ester <=> Enoylpimeloyl-[acp] methyl ester + H2O (R10121, EC 4.2.1.59). Catalysed by 3-hydroxyacyl-[acyl-carrier-protein] dehydratase: fabZ.
9. Enoylpimeloyl-[acp] methyl ester => Pimeloyl-[acyl-carrier protein] methyl ester. Enoylpimeloyl-[acp] methyl ester + NADPH + H+ <=> Pimeloyl-[acyl-carrier protein] methyl ester + NADP+ (R10122, EC 1.3.1.10). Catalysed by enoyl-[acyl-carrier protein] reductase I: fabI.
10. Pimeloyl-[acyl-carrier protein] methyl ester => Pimeloyl-[acyl-carrier protein]. Pimeloyl-[acyl-carrier protein] methyl ester + H2O <=> Pimeloyl-[acyl-carrier protein] + Methanol (R09725, EC 3.1.1.85). Catalysed by pimeloyl-[acyl-carrier protein] methyl ester esterase: bioH (KPN_03782).

[Biotin biosynthesis, pimeloyl-ACP/CoA => biotin (module M00123, complete in this genome)]
1. Pimeloyl-[acyl-carrier protein] => 8-Amino-7-oxononanoate. Pimeloyl-[acyl-carrier protein] + L-Alanine <=> 8-Amino-7-oxononanoate + Acyl-carrier protein + CO2 (R10124, EC 2.3.1.47). Catalysed by 8-amino-7-oxononanoate synthase: bioF (KPN_00801).
2. New starting compound: Pimeloyl-CoA => 8-Amino-7-oxononanoate. Pimeloyl-CoA + L-Alanine <=> 8-Amino-7-oxononanoate + CoA + CO2 (R03210, EC 2.3.1.47). Catalysed by 8-amino-7-oxononanoate synthase: bioF.
3. 8-Amino-7-oxononanoate => 7,8-Diaminononanoate. S-Adenosyl-L-methionine + 8-Amino-7-oxononanoate <=> S-Adenosyl-4-methylthio-2-oxobutanoate + 7,8-Diaminononanoate (R03231, EC 2.6.1.62). Catalysed by adenosylmethionine---8-amino-7-oxononanoate aminotransferase: bioA (KPN_00799).
4. 7,8-Diaminononanoate => Dethiobiotin. ATP + 7,8-Diaminononanoate + CO2 <=> ADP + Orthophosphate + Dethiobiotin (R03182, EC 6.3.3.3). Catalysed by dethiobiotin synthetase: bioD (KPN_00803), bioD (KPN_01575).
5. Dethiobiotin => Biotin. Dethiobiotin + Sulfur donor + 2 S-Adenosyl-L-methionine + 2 e- + 2 H+ <=> Biotin + 2 L-Methionine + 2 5'-Deoxyadenosine (R01078, EC 2.8.1.6). Catalysed by biotin synthase: bioB (KPN_00800).

[Further reactions]
  8-Amino-7-(carboxyamino)nonanoate => Dethiobiotin. 8-Amino-7-(carboxyamino)nonanoate + ATP <=> Dethiobiotin + ADP + Orthophosphate (R12934, EC 6.3.3.3). Catalysed by dethiobiotin synthetase: bioD.
  Biotin => Biotinyl-5'-AMP. ATP + Biotin <=> Diphosphate + Biotinyl-5'-AMP (R01074, EC 6.3.4.15). Catalysed by BirA family transcriptional regulator, biotin operon repressor / biotin---[acetyl-CoA-carboxylase] ligase: birA (KPN_04351).
  Biotinyl-5'-AMP => Holo-[carboxylase]. Biotinyl-5'-AMP + Apo-[carboxylase] <=> AMP + Holo-[carboxylase] (R05145, EC 6.3.4.15). Catalysed by BirA family transcriptional regulator, biotin operon repressor / biotin---[acetyl-CoA-carboxylase] ligase: birA.
  Biotin sulfoxide => Biotin. Biotin sulfoxide + NADPH + H+ <=> Biotin + NADP+ + H2O (R10127, EC 1.-.-.-). Catalysed by biotin/methionine sulfoxide reductase: KPN_00642, bisC (KPN_03909).

[Modules complete in this genome]
  Biotin biosynthesis, pimeloyl-ACP/CoA => biotin (M00123)
  Pimeloyl-ACP biosynthesis, BioC-BioH pathway, malonyl-ACP => pimeloyl-ACP (M00572)
